One subsystem of SRR9220793.asm1 (Gibbons-Lab/2021_microbiome_course_data), a genome-scale metabolic model of an organism or community that the file does not name: 38 reactions and 47 genes.
The model file names no subsystems; reactions are grouped by the subsystem or pathway that their identifiers have in BiGG, VMH, KEGG or MetaCyc, so a group may be only a fragment of its pathway.

1. D-alanine-D-alanine dipeptidase, EC 3.4.13.22
   D-Alanyl-D-alanine + H2O => 2 D-Alanine  (cytosol)
   Genes: k141_125_20 or k141_237_32

2. Murein D,D-endopeptidase (murein3px4p) (periplasm)
   H2O + Two disacharide linked murein units, tripeptide crosslinked tetrapeptide (A2pm->D-ala) (middle of chain) => Two linked disacharide tetrapeptide and tripeptide murein units (uncrosslinked, middle of chain)  (periplasm)
   Genes: k141_106_143 or k141_172_14 or k141_175_69 or k141_218_40 or k141_237_27 or k141_75_41 or k141_78_19

3. Murein lytic transglycosylase (murein4p3p) (periplasm)
   Two linked disacharide tetrapeptide and tripeptide murein units (uncrosslinked, middle of chain) => N-Acetyl-D-glucosamine(anhydrous)N-Acetylmuramyl-tripeptide + N-Acetyl-D-glucosamine(anhydrous)N-Acetylmuramyl-tetrapeptide  (periplasm)
   Genes: k141_138_19 or k141_206_48 or k141_23_27 or k141_240_87 or k141_263_63 or k141_264_39 or k141_26_7 or k141_47_41

4. N-Acetyl-D-glucosamine(anhydrous)N-Acetylmuramyl-tripeptide amidase (periplasm)
   N-Acetyl-D-glucosamine(anhydrous)N-Acetylmuramyl-tripeptide + H2O => L-alanine-D-glutamate-meso-2,6-diaminoheptanedioate + N-Acetyl-D-glucosamine(anhydrous)N-Acetylmuramic acid  (periplasm)
   Genes: k141_236_32 or k141_251_124 or k141_263_57 or k141_46_35

5. Tripeptide (LalaDgluMdap) transport via ABC system (periplasm)
   L-alanine-D-glutamate-meso-2,6-diaminoheptanedioate [periplasm] + ATP [cytosol] + H2O [cytosol] => L-alanine-D-glutamate-meso-2,6-diaminoheptanedioate [cytosol] + ADP [cytosol] + H+ [cytosol] + Phosphate [cytosol]
   Genes: k141_172_10 or k141_172_11 or k141_172_12 or k141_172_9 or (k141_172_10 and k141_172_11 and k141_172_12 and k141_172_9) or (k141_11_73 and k141_20_39 and k141_20_40 and k141_20_41 and k141_20_42) or (k141_20_39 and k141_20_40 and k141_20_41 and k141_20_42 and k141_20_43)

6. L-alanyl-gamma-D-glutamyl-meso-diaminopimelate hydrolase
   L-alanine-D-glutamate-meso-2,6-diaminoheptanedioate + H2O => Meso-2,6-Diaminoheptanedioate + L-alanine-D-glutamate  (cytosol)
   Genes: k141_11_72

7. L-alanyl-gamma-glutamate epimerase, EC 5.1.1.20
   L-alanine-D-glutamate <=> L-alanine-L-glutamate  (cytosol)
   Genes: k141_11_71

8. L-alanyl-gamma-L-glutamate peptidase, EC 3.4.13.18
   L-alanine-L-glutamate + H2O => L-Alanine + L-Glutamate  (cytosol)
   Genes: k141_22_24 or k141_240_24 or k141_67_9

9. UDP-N-acetylmuramate:L-alanyl-gamma-D-glutamyl-meso-diaminopimelate ligase
   L-alanine-D-glutamate-meso-2,6-diaminoheptanedioate + ATP + UDP-N-acetylmuramate => ADP + H+ + Phosphate + UDP-N-acetylmuramoyl-L-alanyl-D-gamma-glutamyl-meso-2,6-diaminopimelate  (cytosol)
   Genes: k141_216_19

10. GlcNAc-anhMurNAc transport in via proton symport (periplasm)
   N-Acetyl-D-glucosamine(anhydrous)N-Acetylmuramic acid [periplasm] + H+ [periplasm] => N-Acetyl-D-glucosamine(anhydrous)N-Acetylmuramic acid [cytosol] + H+ [cytosol]
   Genes: k141_79_11

11. N-Acetyl-D-glucosamine(anhydrous)N-Acetylmuramyl beta -1,4-N-acetylglucosaminidase
   N-Acetyl-D-glucosamine(anhydrous)N-Acetylmuramic acid + H2O => N-Acetyl-D-glucosamine + 1,6-anhydrous-N-Acetylmuramate  (cytosol)
   Genes: k141_206_38 or k141_238_13

12. N-acetylglucosamine kinase, EC 2.7.1.59
   N-Acetyl-D-glucosamine + ATP => N-Acetyl-D-glucosamine 6-phosphate + ADP + H+  (cytosol)
   Genes: k141_206_26

13. 1,6-anhydrous-N-Acetylmuramate kinase
   1,6-anhydrous-N-Acetylmuramate + ATP + H2O => N-acetylmuramate 6-phosphate + ADP + H+  (cytosol)
   Genes: k141_218_55 or k141_218_56

14. GlcNAc-anhMurNAc tripeptide transport in via proton symport (periplasm)
   N-Acetyl-D-glucosamine(anhydrous)N-Acetylmuramyl-tripeptide [periplasm] + H+ [periplasm] => N-Acetyl-D-glucosamine(anhydrous)N-Acetylmuramyl-tripeptide [cytosol] + H+ [cytosol]
   Genes: k141_79_11

15. N-Acetyl-D-glucosamine(anhydrous)N-Acetylmuramyl-tripeptide amidase
   N-Acetyl-D-glucosamine(anhydrous)N-Acetylmuramyl-tripeptide + H2O => L-alanine-D-glutamate-meso-2,6-diaminoheptanedioate + N-Acetyl-D-glucosamine(anhydrous)N-Acetylmuramic acid  (cytosol)
   Genes: k141_263_57 or k141_265_4

16. N-Acetyl-D-glucosamine(anhydrous)N-Acetylmuramyl-tripeptide beta -1,4-N-acetylglucosaminidase
   N-Acetyl-D-glucosamine(anhydrous)N-Acetylmuramyl-tripeptide + H2O => N-Acetyl-D-glucosamine + 1,6-anhydrous-N-Acetylmuramyl-tripeptide  (cytosol)
   Genes: k141_206_38 or k141_238_13

17. Anhydrous-N-Acetylmuramyl-tripeptide amidase
   1,6-anhydrous-N-Acetylmuramyl-tripeptide + H2O => L-alanine-D-glutamate-meso-2,6-diaminoheptanedioate + 1,6-anhydrous-N-Acetylmuramate  (cytosol)
   Genes: k141_263_57 or k141_265_4

18. N-Acetyl-D-glucosamine(anhydrous)N-Acetylmuramyl-tetrapeptide amidase (periplasm)
   N-Acetyl-D-glucosamine(anhydrous)N-Acetylmuramyl-tetrapeptide + H2O => L-alanine-D-glutamate-meso-2,6-diaminoheptanedioate-D-alanine + N-Acetyl-D-glucosamine(anhydrous)N-Acetylmuramic acid  (periplasm)
   Genes: k141_236_32 or k141_251_124 or k141_263_57 or k141_46_35

19. Tetrapeptide L,D-carboxypeptidase (periplasm)
   L-alanine-D-glutamate-meso-2,6-diaminoheptanedioate-D-alanine + H2O => L-alanine-D-glutamate-meso-2,6-diaminoheptanedioate + D-Alanine  (periplasm)
   Genes: k141_172_14

20. Tetrapeptide (LalaDgluMdapDala) transport via ABC system (periplasm)
   L-alanine-D-glutamate-meso-2,6-diaminoheptanedioate-D-alanine [periplasm] + ATP [cytosol] + H2O [cytosol] => L-alanine-D-glutamate-meso-2,6-diaminoheptanedioate-D-alanine [cytosol] + ADP [cytosol] + H+ [cytosol] + Phosphate [cytosol]
   Genes: k141_172_10 or k141_172_11 or k141_172_12 or k141_172_9 or (k141_172_10 and k141_172_11 and k141_172_12 and k141_172_9) or (k141_20_39 and k141_20_40 and k141_20_41 and k141_20_42) or (k141_20_39 and k141_20_40 and k141_20_41 and k141_20_42 and k141_20_43)

21. Tetrapeptide L,D-carboxypeptidase
   L-alanine-D-glutamate-meso-2,6-diaminoheptanedioate-D-alanine + H2O => L-alanine-D-glutamate-meso-2,6-diaminoheptanedioate + D-Alanine  (cytosol)
   Genes: k141_23_26

22. UDP-N-acetylmuramate:L-alanyl-gamma-D-glutamyl-meso-diaminopimelate-D-alanine ligase
   L-alanine-D-glutamate-meso-2,6-diaminoheptanedioate-D-alanine + ATP + UDP-N-acetylmuramate => ADP + H+ + Phosphate + UDP-N-acetylmuramoyl-L-alanyl-D-gamma-glutamyl-meso-2,6-diaminopimelate-D-alanine  (cytosol)
   Genes: k141_216_19

23. UDP-N-acetylmuramoyl-L-alanyl-D-gamma-glutamyl-meso-2,6-diaminopimelate-D-alanine L,D-carboxypeptidase
   H2O + UDP-N-acetylmuramoyl-L-alanyl-D-gamma-glutamyl-meso-2,6-diaminopimelate-D-alanine => D-Alanine + UDP-N-acetylmuramoyl-L-alanyl-D-gamma-glutamyl-meso-2,6-diaminopimelate  (cytosol)
   Genes: k141_23_26

24. N-Acetyl-D-glucosamine(anhydrous)N-Acetylmuramyl-tetrapeptide L,D-carboxypeptidase (periplasmic)
   N-Acetyl-D-glucosamine(anhydrous)N-Acetylmuramyl-tetrapeptide + H2O => D-Alanine + N-Acetyl-D-glucosamine(anhydrous)N-Acetylmuramyl-tripeptide  (periplasm)
   Genes: k141_172_14

25. GlcNAc-anhMurNAc tetrapeptide transport in via proton symport (periplasm)
   N-Acetyl-D-glucosamine(anhydrous)N-Acetylmuramyl-tetrapeptide [periplasm] + H+ [periplasm] => N-Acetyl-D-glucosamine(anhydrous)N-Acetylmuramyl-tetrapeptide [cytosol] + H+ [cytosol]
   Genes: k141_79_11

26. N-Acetyl-D-glucosamine(anhydrous)N-Acetylmuramyl-tetrapeptide amidase
   N-Acetyl-D-glucosamine(anhydrous)N-Acetylmuramyl-tetrapeptide + H2O => L-alanine-D-glutamate-meso-2,6-diaminoheptanedioate-D-alanine + N-Acetyl-D-glucosamine(anhydrous)N-Acetylmuramic acid  (cytosol)
   Genes: k141_263_57 or k141_265_4

27. N-Acetyl-D-glucosamine(anhydrous)N-Acetylmuramyl-tetrapeptide L,D-carboxypeptidase
   N-Acetyl-D-glucosamine(anhydrous)N-Acetylmuramyl-tetrapeptide + H2O => D-Alanine + N-Acetyl-D-glucosamine(anhydrous)N-Acetylmuramyl-tripeptide  (cytosol)
   Genes: k141_23_26

28. N-Acetyl-D-glucosamine(anhydrous)N-Acetylmuramyl-tetrapeptide beta -1,4-N-acetylglucosaminidase
   N-Acetyl-D-glucosamine(anhydrous)N-Acetylmuramyl-tetrapeptide + H2O => N-Acetyl-D-glucosamine + 1,6-anhydrous-N-Acetylmuramyl-tetrapeptide  (cytosol)
   Genes: k141_206_38 or k141_238_13

29. Anhydrous-N-Acetylmuramyl-tetrapeptide amidase
   1,6-anhydrous-N-Acetylmuramyl-tetrapeptide + H2O => L-alanine-D-glutamate-meso-2,6-diaminoheptanedioate-D-alanine + 1,6-anhydrous-N-Acetylmuramate  (cytosol)
   Genes: k141_263_57 or k141_265_4

30. Anhydrous-N-Acetylmuramyl-tetrapeptide L,D-carboxypeptidase
   1,6-anhydrous-N-Acetylmuramyl-tetrapeptide + H2O => D-Alanine + 1,6-anhydrous-N-Acetylmuramyl-tripeptide  (cytosol)
   Genes: k141_23_26

31. Murein D,D-endopeptidase (murein5px4p) (periplasm)
   H2O + Two disacharide linked murein units, pentapeptide crosslinked tetrapeptide (A2pm->D-ala) (middle of chain) => Two linked disacharide pentapeptide and tetrapeptide murein units (uncrosslinked, middle of chain)  (periplasm)
   Genes: k141_106_143 or k141_172_14 or k141_175_69 or k141_218_40 or k141_237_27 or k141_75_41 or k141_78_19

32. Murein D,D-endopeptidase (murein4px4px4p) (periplasm)
   H2O + Three disacharide linked murein units (tetrapeptide crosslinked tetrapeptide (A2pm->D-ala) & tetrapeptide corsslinked tetrapeptide (A2pm->D-ala)) (middle of chain) => Three disacharide linked murein units (tetrapeptide crosslinked tetrapeptide (A2pm->D-ala), one uncrosslinked tetrapaptide) (middle of chain)  (periplasm)
   Genes: k141_106_143 or k141_172_14 or k141_175_69 or k141_218_40 or k141_237_27 or k141_75_41 or k141_78_19

33. Murein lytic transglycosylase (murein4px4p4p) (periplasm)
   Three disacharide linked murein units (tetrapeptide crosslinked tetrapeptide (A2pm->D-ala), one uncrosslinked tetrapaptide) (middle of chain) => N-Acetyl-D-glucosamine(anhydrous)N-Acetylmuramyl-tetrapeptide + Two disacharide linked murein units, tetrapeptide corsslinked tetrapeptide (A2pm->D-ala) (middle of chain)  (periplasm)
   Genes: k141_138_19 or k141_206_48 or k141_23_27 or k141_240_87 or k141_263_63 or k141_264_39 or k141_26_7 or k141_47_41

34. Murein D,D-endopeptidase (murein4px4p) (periplasm)
   H2O + Two disacharide linked murein units, tetrapeptide corsslinked tetrapeptide (A2pm->D-ala) (middle of chain) => Two linked disacharide tetrapeptide murein units (uncrosslinked, middle of chain)  (periplasm)
   Genes: k141_106_143 or k141_172_14 or k141_175_69 or k141_218_40 or k141_237_27 or k141_75_41 or k141_78_19

35. Murein lytic transglycosylase (murein4p4p) (periplasm)
   Two linked disacharide tetrapeptide murein units (uncrosslinked, middle of chain) => 2 N-Acetyl-D-glucosamine(anhydrous)N-Acetylmuramyl-tetrapeptide  (periplasm)
   Genes: k141_138_19 or k141_206_48 or k141_23_27 or k141_240_87 or k141_263_63 or k141_264_39 or k141_26_7 or k141_47_41

36. Murein L,D-endopeptidase (murein3px3p) (periplasm)
   H2O + Two disacharide linked murein units, tripeptide crosslinked tripeptide (A2pm->A2pm) (middle of chain) => Two linked disacharide tripeptide murein units (uncrosslinked, middle of chain)  (periplasm)
   Genes: k141_106_143 or k141_108_37 or k141_175_69 or k141_53_74

37. Murein lytic transglycosylase (murein3p3p) (periplasm)
   Two linked disacharide tripeptide murein units (uncrosslinked, middle of chain) => 2 N-Acetyl-D-glucosamine(anhydrous)N-Acetylmuramyl-tripeptide  (periplasm)
   Genes: k141_138_19 or k141_206_48 or k141_23_27 or k141_240_87 or k141_263_63 or k141_264_39 or k141_26_7 or k141_47_41

38. Murein L,D-endopeptidase (murein5px3p) (periplasm)
   H2O + Two disacharide linked murein units, pentapeptide corsslinked tripeptide (A2pm->A2pm) (middle of chain) => Two linked disacharide pentapeptide and tripeptide murein units (uncrosslinked, middle of chain)  (periplasm)
   Genes: k141_106_143 or k141_108_37 or k141_175_69 or k141_53_74

Subsystem: Murein Recycling